Acyl-CoA hydrolysis in Homo sapiens
Subsystem of blankName (saracardoso/Metabolic_Models), a genome-scale metabolic model of Homo sapiens. It holds 62 reactions and 8 genes.

1. MAR00154, EC 3.1.2.2
   H2O + propanoyl-CoA → CoA + H+ + propanoate  (cytosol)
   Genes: ACOT7 or ACOT2 or ACOT9 or BAAT or ACOT4 or ACOT1 or ACOT6
   Evidence: PMID 11013297, 11013297 Closed in the default model.

2. MAR00189, EC 3.1.2.2
   H2O + lauroyl-CoA → CoA + H+ + lauric acid  (cytosol)
   Genes: ACOT7 or ACOT2 or BAAT or ACOT4 or ACOT1 or ACOT6 Closed in the default model.

3. MAR00193, EC 3.1.2.2
   H2O + tridecanoyl-CoA → CoA + H+ + tridecylic acid  (cytosol)
   Genes: ACOT7 or ACOT2 or BAAT or ACOT4 or ACOT1 or ACOT6 Closed in the default model.

4. MAR00197, EC 3.1.2.2
   H2O + myristoyl-CoA → CoA + H+ + myristic acid  (cytosol)
   Genes: ACOT7 or ACOT2 or BAAT or ACOT4 or ACOT1 or ACOT6 Closed in the default model.

5. MAR00201, EC 3.1.2.2
   (9E)-tetradecenoyl-CoA + H2O → (9E)-tetradecenoic acid + CoA + H+  (cytosol)
   Genes: ACOT7 or ACOT2 or BAAT or ACOT4 or ACOT1 or ACOT6 Closed in the default model.

6. MAR00206, EC 3.1.2.2
   (7Z)-tetradecenoyl-CoA + H2O → (7Z)-tetradecenoic acid + CoA + H+  (cytosol)
   Genes: ACOT7 or ACOT2 or BAAT or ACOT4 or ACOT1 or ACOT6 Closed in the default model.

7. MAR00210, EC 3.1.2.2
   5-tetradecenoyl-CoA + H2O → CoA + H+ + physeteric acid  (cytosol)
   Genes: ACOT7 or ACOT2 or BAAT or ACOT4 or ACOT1 or ACOT6 Closed in the default model.

8. MAR00214, EC 3.1.2.2
   H2O + pentadecanoyl-CoA → CoA + H+ + pentadecylic acid  (cytosol)
   Genes: ACOT7 or ACOT2 or BAAT or ACOT4 or ACOT1 or ACOT6 Closed in the default model.

9. MAR00223, EC 3.1.2.2
   H2O + palmitoyl-CoA → CoA + H+ + palmitate  (cytosol)
   Genes: ACOT7 or ACOT2 or BAAT or ACOT4 or ACOT1 or ACOT6 Closed in the default model.

10. MAR00230, EC 3.1.2.2
   H2O + palmitoleoyl-CoA → CoA + H+ + palmitolate  (cytosol)
   Genes: ACOT7 or ACOT2 or BAAT or ACOT4 or ACOT1 or ACOT6 Closed in the default model.

11. MAR00234, EC 3.1.2.2
   7-hexadecenoyl-CoA + H2O → 7-palmitoleic acid + CoA + H+  (cytosol)
   Genes: ACOT7 or ACOT2 or BAAT or ACOT4 or ACOT1 or ACOT6 Closed in the default model.

12. MAR00238, EC 3.1.2.2
   H2O + heptadecanoyl-CoA → CoA + H+ + margaric acid  (cytosol)
   Genes: ACOT7 or ACOT2 or BAAT or ACOT4 or ACOT1 or ACOT6 Closed in the default model.

13. MAR00242, EC 3.1.2.2
   (10Z)-heptadecenoyl-CoA + H2O → (10Z)-heptadecenoic acid + CoA + H+  (cytosol)
   Genes: ACOT7 or ACOT2 or BAAT or ACOT4 or ACOT1 or ACOT6 Closed in the default model.

14. MAR00246, EC 3.1.2.2
   9-heptadecenoyl-CoA + H2O → 9-heptadecylenic acid + CoA + H+  (cytosol)
   Genes: ACOT7 or ACOT2 or BAAT or ACOT4 or ACOT1 or ACOT6 Closed in the default model.

15. MAR00250, EC 3.1.2.2
   H2O + stearoyl-CoA → CoA + H+ + stearate  (cytosol)
   Genes: ACOT7 or ACOT2 or BAAT or ACOT4 or ACOT1 or ACOT6
   Evidence: PMID 10092594, 9153233, 16103133, 16940157, 16103133, 16940157, 10578051, 16103133, 16940157, 16103133, 16940157, 16103133, 16940157, 16940157 Closed in the default model.

16. MAR00256, EC 3.1.2.2
   (13Z)-octadecenoyl-CoA + H2O → (13Z)-octadecenoic acid + CoA + H+  (cytosol)
   Genes: ACOT7 or ACOT2 or BAAT or ACOT4 or ACOT1 or ACOT6 Closed in the default model.

17. MAR00260, EC 3.1.2.2
   cis-vaccenoyl-CoA + H2O → cis-vaccenic acid + CoA + H+  (cytosol)
   Genes: ACOT7 or ACOT2 or BAAT or ACOT4 or ACOT1 or ACOT6 Closed in the default model.

18. MAR00264, EC 3.1.2.2
   H2O + oleoyl-CoA → CoA + H+ + oleate  (cytosol)
   Genes: ACOT7 or ACOT2 or BAAT or ACOT4 or ACOT1 or ACOT6 Closed in the default model.

19. MAR00268, EC 3.1.2.2
   (9E)-octadecenoyl-CoA + H2O → CoA + elaidate + H+  (cytosol)
   Genes: ACOT7 or ACOT2 or BAAT or ACOT4 or ACOT1 or ACOT6 Closed in the default model.

20. MAR00272, EC 3.1.2.2
   (7Z)-octadecenoyl-CoA + H2O → (7Z)-octadecenoic acid + CoA + H+  (cytosol)
   Genes: ACOT7 or ACOT2 or BAAT or ACOT4 or ACOT1 or ACOT6 Closed in the default model.

21. MAR00276, EC 3.1.2.2
   (6Z,9Z)-octadecadienoyl-CoA + H2O → (6Z,9Z)-octadecadienoic acid + CoA + H+  (cytosol)
   Genes: ACOT7 or ACOT2 or BAAT or ACOT4 or ACOT1 or ACOT6 Closed in the default model.

22. MAR00280, EC 3.1.2.2
   H2O + nonadecanoyl-CoA → CoA + H+ + nonadecylic acid  (cytosol)
   Genes: ACOT7 or ACOT2 or BAAT or ACOT4 or ACOT1 or ACOT6 Closed in the default model.

23. MAR00284, EC 3.1.2.2
   eicosanoyl-CoA + H2O → CoA + eicosanoate + H+  (cytosol)
   Genes: ACOT7 or ACOT2 or BAAT or ACOT4 or ACOT1 or ACOT6
   Evidence: PMID 10092594, 9153233, 16103133, 16940157, 16103133, 16940157, 10578051, 16103133, 16940157, 16103133, 16940157, 16103133, 16940157, 16940157 Closed in the default model.

24. MAR00290, EC 3.1.2.2
   (13Z)-eicosenoyl-CoA + H2O → (13Z)-eicosenoic acid + CoA + H+  (cytosol)
   Genes: ACOT7 or ACOT2 or BAAT or ACOT4 or ACOT1 or ACOT6 Closed in the default model.

25. MAR00294, EC 3.1.2.2
   (11Z)-eicosenoyl-CoA + H2O → cis-gondoic acid + CoA + H+  (cytosol)
   Genes: ACOT7 or ACOT2 or BAAT or ACOT4 or ACOT1 or ACOT6 Closed in the default model.

26. MAR00298, EC 3.1.2.2
   9-eicosenoyl-CoA + H2O → 9-eicosenoic acid + CoA + H+  (cytosol)
   Genes: ACOT7 or ACOT2 or BAAT or ACOT4 or ACOT1 or ACOT6 Closed in the default model.

27. MAR00302, EC 3.1.2.2
   (8Z,11Z)-eicosadienoyl-CoA + H2O → 8,11-eicosadienoic acid + CoA + H+  (cytosol)
   Genes: ACOT7 or ACOT2 or BAAT or ACOT4 or ACOT1 or ACOT6 Closed in the default model.

28. MAR00306, EC 3.1.2.2
   (5Z,8Z,11Z)-eicosatrienoyl-CoA + H2O → CoA + H+ + mead acid  (cytosol)
   Genes: ACOT7 or ACOT2 or BAAT or ACOT4 or ACOT1 or ACOT6 Closed in the default model.

29. MAR00310, EC 3.1.2.2
   H2O + heneicosanoyl-CoA → CoA + H+ + henicosanoic acid  (cytosol)
   Genes: ACOT7 or ACOT2 or BAAT or ACOT4 or ACOT1 or ACOT6 Closed in the default model.

30. MAR00314, EC 3.1.2.2
   docosanoyl-CoA + H2O → behenic acid + CoA + H+  (cytosol)
   Genes: ACOT7 or ACOT2 or BAAT or ACOT4 or ACOT1 or ACOT6
   Evidence: PMID 10092594, 9153233, 16103133, 16940157, 16103133, 16940157, 10578051, 16103133, 16940157, 16103133, 16940157, 16103133, 16940157, 16940157 Closed in the default model.

31. MAR00320, EC 3.1.2.2
   (13Z)-docosenoyl-CoA + H2O → cis-erucic acid + CoA + H+  (cytosol)
   Genes: ACOT7 or ACOT2 or BAAT or ACOT4 or ACOT1 or ACOT6 Closed in the default model.

32. MAR00324, EC 3.1.2.2
   (11Z)-docosenoyl-CoA + H2O → cis-cetoleic acid + CoA + H+  (cytosol)
   Genes: ACOT7 or ACOT2 or BAAT or ACOT4 or ACOT1 or ACOT6 Closed in the default model.

33. MAR00328, EC 3.1.2.2
   H2O + tricosanoyl-CoA → CoA + H+ + tricosanoic acid  (cytosol)
   Genes: ACOT7 or ACOT2 or BAAT or ACOT4 or ACOT1 or ACOT6 Closed in the default model.

34. MAR00332, EC 3.1.2.2
   H2O + tetracosanoyl-CoA → CoA + H+ + lignocerate  (cytosol)
   Genes: ACOT7 or ACOT2 or BAAT or ACOT4 or ACOT1 or ACOT6
   Evidence: PMID 10092594, 9153233, 16103133, 16940157, 16103133, 16940157, 10578051, 16103133, 16940157, 16103133, 16940157, 16103133, 16940157, 16940157 Closed in the default model.

35. MAR00338, EC 3.1.2.2
   (15Z)-tetracosenoyl-CoA + H2O → CoA + H+ + nervonic acid  (cytosol)
   Genes: ACOT7 or ACOT2 or BAAT or ACOT4 or ACOT1 or ACOT6 Closed in the default model.

36. MAR00342, EC 3.1.2.2
   H2O + hexacosanoyl-CoA → cerotic acid + CoA + H+  (cytosol)
   Genes: ACOT7 or ACOT2 or BAAT or ACOT4 or ACOT1 or ACOT6 Closed in the default model.

37. MAR00346, EC 3.1.2.2
   H2O + hexacosenoyl-CoA → CoA + H+ + ximenic acid  (cytosol)
   Genes: ACOT7 or ACOT2 or BAAT or ACOT4 or ACOT1 or ACOT6 Closed in the default model.

38. MAR00350, EC 3.1.2.2
   H2O + linolenoyl-CoA → CoA + H+ + linolenate  (cytosol)
   Genes: ACOT7 or ACOT2 or BAAT or ACOT4 or ACOT1 or ACOT6 Closed in the default model.

39. MAR00354, EC 3.1.2.2
   (6Z,9Z,12Z,15Z)-octadecatetraenoyl-CoA + H2O → CoA + H+ + stearidonic acid  (cytosol)
   Genes: ACOT7 or ACOT2 or BAAT or ACOT4 or ACOT1 or ACOT6 Closed in the default model.

40. MAR00358, EC 3.1.2.2
   (8Z,11Z,14Z,17Z)-eicosatetraenoyl-CoA + H2O → CoA + H+ + omega-3-arachidonic acid  (cytosol)
   Genes: ACOT7 or ACOT2 or BAAT or ACOT4 or ACOT1 or ACOT6 Closed in the default model.

41. MAR00362, EC 3.1.2.2
   (5Z,8Z,11Z,14Z,17Z)-eicosapentaenoyl-CoA + H2O → CoA + EPA + H+  (cytosol)
   Genes: ACOT7 or ACOT2 or BAAT or ACOT4 or ACOT1 or ACOT6 Closed in the default model.

42. MAR00366, EC 3.1.2.2
   (7Z,10Z,13Z,16Z,19Z)-docosapentaenoyl-CoA + H2O → CoA + DPA + H+  (cytosol)
   Genes: ACOT7 or ACOT2 or BAAT or ACOT4 or ACOT1 or ACOT6 Closed in the default model.

43. MAR00370, EC 3.1.2.2
   (9Z,12Z,15Z,18Z,21Z)-tetracosapentaenoyl-CoA + H2O → (9Z,12Z,15Z,18Z,21Z)-TPA + CoA + H+  (cytosol)
   Genes: ACOT7 or ACOT2 or BAAT or ACOT4 or ACOT1 or ACOT6 Closed in the default model.

44. MAR00374, EC 3.1.2.2
   (6Z,9Z,12Z,15Z,18Z,21Z)-tetracosahexaenoyl-CoA + H2O → (6Z,9Z,12Z,15Z,18Z,21Z)-THA + CoA + H+  (cytosol)
   Genes: ACOT7 or ACOT2 or BAAT or ACOT4 or ACOT1 or ACOT6 Closed in the default model.

45. MAR00378, EC 3.1.2.2
   (4Z,7Z,10Z,13Z,16Z,19Z)-docosahexaenoyl-CoA + H2O → CoA + DHA + H+  (cytosol)
   Genes: ACOT7 or ACOT2 or BAAT or ACOT4 or ACOT1 or ACOT6 Closed in the default model.

46. MAR00382, EC 3.1.2.2
   (11Z,14Z,17Z)-eicosatrienoyl-CoA + H2O → (11Z,14Z,17Z)-eicosatrienoic acid + CoA + H+  (cytosol)
   Genes: ACOT7 or ACOT2 or BAAT or ACOT4 or ACOT1 or ACOT6 Closed in the default model.

47. MAR00386, EC 3.1.2.2
   13,16,19-docosatrienoyl-CoA + H2O → 13,16,19-docosatrienoic acid + CoA + H+  (cytosol)
   Genes: ACOT7 or ACOT2 or BAAT or ACOT4 or ACOT1 or ACOT6 Closed in the default model.

48. MAR00390, EC 3.1.2.2
   10,13,16,19-docosatetraenoyl-CoA + H2O → 10,13,16,19-docosatetraenoic acid + CoA + H+  (cytosol)
   Genes: ACOT7 or ACOT2 or BAAT or ACOT4 or ACOT1 or ACOT6 Closed in the default model.

49. MAR00394, EC 3.1.2.2
   12,15,18,21-tetracosatetraenoyl-CoA + H2O → 12,15,18,21-tetracosatetraenoic acid + CoA + H+  (cytosol)
   Genes: ACOT7 or ACOT2 or BAAT or ACOT4 or ACOT1 or ACOT6 Closed in the default model.

50. MAR00398, EC 3.1.2.2
   H2O + linoleoyl-CoA → CoA + H+ + linoleate  (cytosol)
   Genes: ACOT7 or ACOT2 or BAAT or ACOT4 or ACOT1 or ACOT6 Closed in the default model.

51. MAR00402, EC 3.1.2.2
   gamma-linolenoyl-CoA + H2O → CoA + gamma-linolenate + H+  (cytosol)
   Genes: ACOT7 or ACOT2 or BAAT or ACOT4 or ACOT1 or ACOT6 Closed in the default model.

52. MAR00406, EC 3.1.2.2
   dihomo-gamma-linolenoyl-CoA + H2O → CoA + dihomo-gamma-linolenate + H+  (cytosol)
   Genes: ACOT7 or ACOT2 or BAAT or ACOT4 or ACOT1 or ACOT6 Closed in the default model.

53. MAR00410, EC 3.1.2.2
   arachidonyl-CoA + H2O → arachidonate + CoA + H+  (cytosol)
   Genes: ACOT7 or ACOT2 or BAAT or ACOT4 or ACOT1 or ACOT6 Closed in the default model.

54. MAR00414, EC 3.1.2.2
   (7Z,10Z,13Z,16Z)-docosatetraenoyl-CoA + H2O → adrenic acid + CoA + H+  (cytosol)
   Genes: ACOT7 or ACOT2 or BAAT or ACOT4 or ACOT1 or ACOT6 Closed in the default model.

55. MAR00418, EC 3.1.2.2
   (9Z,12Z,15Z,18Z)-tetracosatetraenoyl-CoA + H2O → (9Z,12Z,15Z,18Z)-TTA + CoA + H+  (cytosol)
   Genes: ACOT7 or ACOT2 or BAAT or ACOT4 or ACOT1 or ACOT6 Closed in the default model.

56. MAR00422, EC 3.1.2.2
   (6Z,9Z,12Z,15Z,18Z)-tetracosapentaenoyl-CoA + H2O → (6Z,9Z,12Z,15Z,18Z)-TPA + CoA + H+  (cytosol)
   Genes: ACOT7 or ACOT2 or BAAT or ACOT4 or ACOT1 or ACOT6 Closed in the default model.

57. MAR00426, EC 3.1.2.2
   (4Z,7Z,10Z,13Z,16Z)-docosapentaenoyl-CoA + H2O → (4Z,7Z,10Z,13Z,16Z)-DPA + CoA + H+  (cytosol)
   Genes: ACOT7 or ACOT2 or BAAT or ACOT4 or ACOT1 or ACOT6 Closed in the default model.

58. MAR00430, EC 3.1.2.2
   (11Z,14Z)-eicosadienoyl-CoA + H2O → (11Z,14Z)-eicosadienoic acid + CoA + H+  (cytosol)
   Genes: ACOT7 or ACOT2 or BAAT or ACOT4 or ACOT1 or ACOT6 Closed in the default model.

59. MAR00434, EC 3.1.2.2
   (13Z,16Z)-docosadienoyl-CoA + H2O → (13Z,16Z)-docosadienoic acid + CoA + H+  (cytosol)
   Genes: ACOT7 or ACOT2 or BAAT or ACOT4 or ACOT1 or ACOT6 Closed in the default model.

60. MAR00438, EC 3.1.2.2
   10,13,16-docosatrienoyl-CoA + H2O → 10,13,16-docosatriynoic acid + CoA + H+  (cytosol)
   Genes: ACOT7 or ACOT2 or BAAT or ACOT4 or ACOT1 or ACOT6 Closed in the default model.

61. MAR03475, EC 3.1.2.27
   acetyl-CoA + H2O → acetate + CoA + H+  (peroxisome)
   Genes: ACOT8
   Evidence: PMID 10092594, 16756494

62. MAR03477
   formyl-CoA + H2O → CoA + formate + H+  (cytosol)
   Evidence: PMID 9166898

Genes: ACOT7, ACOT2, ACOT9, BAAT, ACOT4, ACOT1, ACOT6, ACOT8